One subsystem of mergedModel (LewisLabUCSD/celegans_reconciliation), a genome-scale metabolic model of Caenorhabditis elegans: 7 reactions and 6 genes.

1. Flavin adenine dinucleotide demand (cytosol)
   FAD ->  (cytosol)
   Genes: NA
   Note: GENE_LIST:
Equation: fad[c] =

2. Flavin adenine dinucleotide demand (mitochondrial)
   FAD ->  (mitochondrion)
   Genes: NA
   Note: GENE_LIST:
Equation: fad[m] =

3. FAD diphosphatase
   H2O + FAD -> 2 H+ + AMP + FMN  (cytosol)
   Genes: enpp-1 [WBGene00007753] or C27A7.3 [WBGene00007755]
   Note: GENE_LIST: C27A7.3; C27A7.1
Equation: [c] : fad + h2o = amp + fmn + (2) h

4. FAD diphosphatase
   H2O + FAD -> 2 H+ + AMP + FMN  (extracellular space)
   Genes: enpp-1 [WBGene00007753] or C27A7.3 [WBGene00007755]
   Note: GENE_LIST: C27A7.3; C27A7.1
Equation: [e] : fad + h2o = amp + fmn + (2) h

5. riboflavin-5-phosphate phosphohydrolase (acid optimum)
   H2O + FMN -> Phosphate + Riboflavin  (extracellular space)
   Genes: acp-1 [WBGene00022770]
   Note: GENE_LIST: acp-1
Equation: [e] : fmn + h2o = pi + ribflv

6. riboflavin kinase
   ATP + Riboflavin -> H+ + ADP + FMN  (mitochondrion)
   Genes: rfk-1 [WBGene00011224]
   Note: GENE_LIST: R10H10.6
Equation: [m] : atp + ribflv = adp + fmn + h

7. ATP:FMN adenylyltransferase
   H+ + ATP + FMN -> Diphosphate + FAD  (mitochondrion)
   Genes: flad-1 [WBGene00011271]
   Note: GENE_LIST: flad-1
Equation: [m] : atp + fmn + h = fad + ppi

Subsystem: Riboflavin metabolism